# Cardiolipin Biosynthesis CL(i-13:0/a-13:0/a-25:0/i-24:0)[rac] (SMP0357589, PW363390)

Organism: Homo sapiens
Category: Metabolite Pathway / Metabolic

## Summary
Cardiolipin (CL) is an important component of the inner mitochondrial membrane where it constitutes about 20% of the total lipid composition. It is essential for the optimal function of numerous enzymes that are involved in mitochondrial energy metabolism (Wikipedia). Cardiolipin biosynthesis occurs mainly in the mitochondria, but there also exists an alternative synthesis route for CDP-diacylglycerol that takes place in the endoplasmic reticulum. This second route may supplement this pathway. All membrane-localized enzymes are coloured dark green in the image. First, dihydroxyacetone phosphate (or glycerone phosphate) from glycolysis is used by the cytosolic enzyme glycerol-3-phosphate dehydrogenase [NAD(+)] to synthesize sn-glycerol 3-phosphate. Second, the mitochondrial outer membrane enzyme glycerol-3-phosphate acyltransferase esterifies an acyl-group to the sn-1 position of sn-glycerol 3-phosphate to form 1-acyl-sn-glycerol 3-phosphate (lysophosphatidic acid or LPA). Third, the enzyme 1-acyl-sn-glycerol-3-phosphate acyltransferase converts LPA into phosphatidic acid (PA or 1,2-diacyl-sn-glycerol 3-phosphate) by esterifying an acyl-group to the sn-2 position of the glycerol backbone. PA is then transferred to the inner mitochondrial membrane to continue cardiolipin synthesis. Fourth, magnesium-dependent phosphatidate cytidylyltransferase catalyzes the conversion of PA into CDP-diacylglycerol. Fifth, CDP-diacylglycerol--glycerol-3-phosphate 3-phosphatidyltransferase synthesizes phosphatidylglycerophosphate (PGP). Sixth, phosphatidylglycerophosphatase and protein-tyrosine phosphatase dephosphorylates PGP to form phosphatidylglycerol (PG). Last, cardiolipin synthase catalyzes the synthesis of cardiolipin by transferring a phosphatidyl group from a second CDP-diacylglycerol to PG. It requires a divalent metal cation cofactor.

## Reactions among these elements
1. Dihydroxyacetone phosphate + NADH => Glycerol 3-phosphate + NAD; enzyme: Glycerol-3-phosphate dehydrogenase [NAD(+)], cytoplasmic (GPD1)
2. Isotridecanoyl-CoA + Glycerol 3-phosphate => Coenzyme A + LysoPA(i-13:0/0:0); enzyme: Glycerol-3-phosphate acyltransferase (GPAM)
3. LysoPA(i-13:0/0:0) + Anteisotridecanoyl-CoA => PA(i-13:0/a-13:0) + Coenzyme A; enzyme: 1-Acyl-sn-glycerol-3-phosphate acyltransferase epsilon (AGPAT5)
4. Cytidine triphosphate + PA(i-13:0/a-13:0) => Pyrophosphate + CDP-DG(i-13:0/a-13:0); enzyme: Phosphatidate cytidylyltransferase 2 (CDS2)
5. CDP-DG(i-13:0/a-13:0) + Glycerol 3-phosphate => PGP(i-13:0/a-13:0) + Cytidine monophosphate; enzyme: CDP-diacylglycerol--glycerol-3-phosphate 3-phosphatidyltransferase, mitochondrial (PGS1)

## Proteins
Glycerol-3-phosphate dehydrogenase [NAD(+)], cytoplasmic (GPD1, P21695); 1-Acyl-sn-glycerol-3-phosphate acyltransferase epsilon (AGPAT5, Q9NUQ2); Phosphatidate cytidylyltransferase 2 (CDS2, O95674); CDP-diacylglycerol--glycerol-3-phosphate 3-phosphatidyltransferase, mitochondrial (PGS1, Q32NB8); Phosphatidylglycerophosphatase and protein-tyrosine phosphatase 1 (PTPMT1, Q8WUK0); Cardiolipin synthase (CRLS1, Q9UJA2); Glycerol-3-phosphate acyltransferase

## Genes in the diagram
GPAM

## Metabolites
Anteisotridecanoyl-CoA; CDP-DG(a-25:0/i-24:0); CDP-DG(i-13:0/a-13:0); Coenzyme A; Cytidine monophosphate; Cytidine triphosphate; Dihydroxyacetone phosphate; Glycerol 3-phosphate; Hydrogen Ion; Isotridecanoyl-CoA; LysoPA(i-13:0/0:0); NAD; NADH; PA(i-13:0/a-13:0); PG(16:0/16:0); PGP(i-13:0/a-13:0); Phosphate; Pyrophosphate; Water

## References
PMID 16678169, PMID 21173190, PMID 22409430, PMID 16460752, PMID 24549054, PMID 7772607, PMID 14702039, PMID 17974005